Pathway: Metabolic pathways - Streptomyces tabacisoli (part 1 of 5)
KEGG pathway stac01100
Organism: Streptomyces tabacisoli (Prokaryotes > Bacteria > Actinomycetota > Streptomyces)
Projected from a reference pathway through KEGG orthologs, so not all of it need apply to this organism.
Only part of this genome's gene assignments is listed here.
Class: Pathway map

beta-Oxidation (module M00087, complete in this genome):
1. Palmitoyl-CoA <=> trans-Hexadec-2-enoyl-CoA. Palmitoyl-CoA + FAD <=> trans-Hexadec-2-enoyl-CoA + FADH2 (R01279, EC 1.3.8.7). Catalysed by acyl-CoA dehydrogenase: ABII15_29495.
2. trans-Hexadec-2-enoyl-CoA <=> (S)-3-Hydroxyhexadecanoyl-CoA. (S)-3-Hydroxyhexadecanoyl-CoA <=> trans-Hexadec-2-enoyl-CoA + H2O (R04738, EC 4.2.1.17). Catalysed by enoyl-CoA hydratase: ABII15_26770.
3. (S)-3-Hydroxyhexadecanoyl-CoA <=> 3-Oxopalmitoyl-CoA. Reaction R04737.
4. 3-Oxopalmitoyl-CoA <=> Tetradecanoyl-CoA + Acetyl-CoA. Tetradecanoyl-CoA + Acetyl-CoA <=> CoA + 3-Oxopalmitoyl-CoA (R03991, EC 2.3.1.16). Catalysed by acetyl-CoA acyltransferase: ABII15_10295.
5. Tetradecanoyl-CoA <=> trans-Tetradec-2-enoyl-CoA. Tetradecanoyl-CoA + FAD <=> trans-Tetradec-2-enoyl-CoA + FADH2 (R03990, EC 1.3.8.7). Catalysed by acyl-CoA dehydrogenase: ABII15_29495.
6. trans-Tetradec-2-enoyl-CoA <=> (S)-3-Hydroxytetradecanoyl-CoA. (S)-3-Hydroxytetradecanoyl-CoA <=> trans-Tetradec-2-enoyl-CoA + H2O (R04740, EC 4.2.1.17). Catalysed by enoyl-CoA hydratase: ABII15_26770.
7. (S)-3-Hydroxytetradecanoyl-CoA <=> 3-Oxotetradecanoyl-CoA. Reaction R04739.
8. 3-Oxotetradecanoyl-CoA <=> Lauroyl-CoA + Acetyl-CoA. Lauroyl-CoA + Acetyl-CoA <=> CoA + 3-Oxotetradecanoyl-CoA (R03858, EC 2.3.1.16). Catalysed by acetyl-CoA acyltransferase: ABII15_10295.
9. Lauroyl-CoA <=> 2-trans-Dodecenoyl-CoA. Lauroyl-CoA + FAD <=> 2-trans-Dodecenoyl-CoA + FADH2 (R03857, EC 1.3.8.7). Catalysed by acyl-CoA dehydrogenase: ABII15_29495.
10. 2-trans-Dodecenoyl-CoA <=> (S)-3-Hydroxydodecanoyl-CoA. (S)-3-Hydroxydodecanoyl-CoA <=> 2-trans-Dodecenoyl-CoA + H2O (R04170, EC 4.2.1.17). Catalysed by enoyl-CoA hydratase: ABII15_26770.
11. (S)-3-Hydroxydodecanoyl-CoA <=> 3-Oxododecanoyl-CoA. Reaction R04741.
12. 3-Oxododecanoyl-CoA <=> Decanoyl-CoA + Acetyl-CoA. Decanoyl-CoA + Acetyl-CoA <=> CoA + 3-Oxododecanoyl-CoA (R04742, EC 2.3.1.16). Catalysed by acetyl-CoA acyltransferase: ABII15_10295.
13. Decanoyl-CoA <=> trans-Dec-2-enoyl-CoA. Decanoyl-CoA + FAD <=> trans-Dec-2-enoyl-CoA + FADH2 (R04754, EC 1.3.8.7). Catalysed by acyl-CoA dehydrogenase: ABII15_29495.
14. trans-Dec-2-enoyl-CoA <=> (S)-Hydroxydecanoyl-CoA. (S)-Hydroxydecanoyl-CoA <=> trans-Dec-2-enoyl-CoA + H2O (R04744, EC 4.2.1.17). Catalysed by enoyl-CoA hydratase: ABII15_26770.
15. (S)-Hydroxydecanoyl-CoA <=> 3-Oxodecanoyl-CoA. Reaction R04743.
16. 3-Oxodecanoyl-CoA <=> Octanoyl-CoA + Acetyl-CoA. Octanoyl-CoA + Acetyl-CoA <=> CoA + 3-Oxodecanoyl-CoA (R03778, EC 2.3.1.16). Catalysed by acetyl-CoA acyltransferase: ABII15_10295.
17. Octanoyl-CoA <=> trans-Oct-2-enoyl-CoA. Octanoyl-CoA + FAD <=> trans-Oct-2-enoyl-CoA + FADH2 (R03777, EC 1.3.8.7). Catalysed by acyl-CoA dehydrogenase: ABII15_29495.
18. trans-Oct-2-enoyl-CoA <=> (S)-3-Hydroxyoctanoyl-CoA. (S)-3-Hydroxyoctanoyl-CoA <=> trans-Oct-2-enoyl-CoA + H2O (R04746, EC 4.2.1.17). Catalysed by enoyl-CoA hydratase: ABII15_26770.
19. (S)-3-Hydroxyoctanoyl-CoA <=> 3-Oxooctanoyl-CoA. Reaction R04745.
20. 3-Oxooctanoyl-CoA <=> Hexanoyl-CoA + Acetyl-CoA. Hexanoyl-CoA + Acetyl-CoA <=> CoA + 3-Oxooctanoyl-CoA (R04747, EC 2.3.1.16). Catalysed by acetyl-CoA acyltransferase: ABII15_10295.
21. Hexanoyl-CoA <=> trans-Hex-2-enoyl-CoA. Hexanoyl-CoA + FAD <=> trans-Hex-2-enoyl-CoA + FADH2 (R04751, EC 1.3.8.7). Catalysed by acyl-CoA dehydrogenase: ABII15_29495.
22. trans-Hex-2-enoyl-CoA <=> (S)-Hydroxyhexanoyl-CoA. (S)-Hydroxyhexanoyl-CoA <=> trans-Hex-2-enoyl-CoA + H2O (R04749, EC 4.2.1.17). Catalysed by enoyl-CoA hydratase: ABII15_26770.
23. (S)-Hydroxyhexanoyl-CoA <=> 3-Oxohexanoyl-CoA. Reaction R04748.
24. 3-Oxohexanoyl-CoA <=> Butanoyl-CoA + Acetyl-CoA. Acetyl-CoA + Butanoyl-CoA <=> CoA + 3-Oxohexanoyl-CoA (R01177, EC 2.3.1.16, 2.3.1.9). Catalysed by acetyl-CoA C-acetyltransferase: ABII15_32985; acetyl-CoA acyltransferase: ABII15_10295.
25. Butanoyl-CoA <=> Crotonoyl-CoA. Butanoyl-CoA + FAD <=> FADH2 + Crotonoyl-CoA (R01175, EC 1.3.8.7). Catalysed by acyl-CoA dehydrogenase: ABII15_29495.
26. Crotonoyl-CoA <=> (S)-3-Hydroxybutanoyl-CoA. (S)-3-Hydroxybutanoyl-CoA <=> Crotonoyl-CoA + H2O (R03026, EC 4.2.1.17). Catalysed by enoyl-CoA hydratase: ABII15_26770.
27. (S)-3-Hydroxybutanoyl-CoA <=> Acetoacetyl-CoA. Reaction R01975.
28. Acetoacetyl-CoA <=> Acetyl-CoA. 2 Acetyl-CoA <=> CoA + Acetoacetyl-CoA (R00238, EC 2.3.1.16, 2.3.1.9). Catalysed by acetyl-CoA C-acetyltransferase: ABII15_32985; acetyl-CoA acyltransferase: ABII15_10295.

Pentose phosphate pathway (Pentose phosphate cycle) (module M00004, complete in this genome):
1. beta-D-Glucose 6-phosphate <=> D-Glucono-1,5-lactone 6-phosphate. beta-D-Glucose 6-phosphate + NADP+ <=> D-Glucono-1,5-lactone 6-phosphate + NADPH + H+ (R02736, EC 1.1.1.363, 1.1.1.49). Catalysed by glucose-6-phosphate 1-dehydrogenase: zwf (ABII15_07960), zwf (ABII15_09675). Alternatively: beta-D-Glucose 6-phosphate + NAD+ <=> D-Glucono-1,5-lactone 6-phosphate + NADH + H+ (R10907, EC 1.1.1.363). Catalysed by glucose-6-phosphate 1-dehydrogenase: zwf.
2. D-Glucono-1,5-lactone 6-phosphate <=> 6-Phospho-D-gluconate. D-Glucono-1,5-lactone 6-phosphate + H2O <=> 6-Phospho-D-gluconate (R02035, EC 3.1.1.31). Catalysed by 6-phosphogluconolactonase: pgl (ABII15_09685).
3. 6-Phospho-D-gluconate <=> D-Ribulose 5-phosphate. 6-Phospho-D-gluconate + NADP+ <=> D-Ribulose 5-phosphate + CO2 + NADPH + H+ (R01528, EC 1.1.1.44). Catalysed by 6-phosphogluconate dehydrogenase: gnd (ABII15_07945), gnd (ABII15_19190), gndA (ABII15_34490). Alternatively: 6-Phospho-D-gluconate + NAD+ <=> D-Ribulose 5-phosphate + CO2 + NADH + H+ (R10221, EC 1.1.1.343). Catalysed by 6-phosphogluconate dehydrogenase: gnd, gndA.
4. D-Ribulose 5-phosphate <=> D-Xylulose 5-phosphate (R01529, EC 5.1.3.1). Catalysed by ribulose-phosphate 3-epimerase: rpe (ABII15_06535).
5. From the product of step 3: D-Ribulose 5-phosphate <=> D-Ribose 5-phosphate. D-Ribose 5-phosphate <=> D-Ribulose 5-phosphate (R01056, EC 5.3.1.6). Catalysed by ribose 5-phosphate isomerase B: ABII15_13550.
6. D-Ribose 5-phosphate + D-Xylulose 5-phosphate <=> Sedoheptulose 7-phosphate + D-Glyceraldehyde 3-phosphate. Sedoheptulose 7-phosphate + D-Glyceraldehyde 3-phosphate <=> D-Ribose 5-phosphate + D-Xylulose 5-phosphate (R01641, EC 2.2.1.1). Catalysed by transketolase: ABII15_31860.
7. Sedoheptulose 7-phosphate + D-Glyceraldehyde 3-phosphate <=> D-Erythrose 4-phosphate + D-Fructose 6-phosphate (R08575, EC 2.2.1.2). Catalysed by transaldolase: tal (ABII15_07965).
8. D-Erythrose 4-phosphate + D-Xylulose 5-phosphate <=> D-Fructose 6-phosphate + D-Glyceraldehyde 3-phosphate. D-Fructose 6-phosphate + D-Glyceraldehyde 3-phosphate <=> D-Erythrose 4-phosphate + D-Xylulose 5-phosphate (R01067, EC 2.2.1.1). Catalysed by transketolase: ABII15_31860.
9. D-Fructose 6-phosphate <=> alpha-D-Glucose 6-phosphate. alpha-D-Glucose 6-phosphate <=> D-Fructose 6-phosphate (R13199, EC 5.3.1.9). Catalysed by glucose-6-phosphate isomerase: pgi (ABII15_07950), pgi (ABII15_09705).
10. alpha-D-Glucose 6-phosphate <=> beta-D-Glucose 6-phosphate (R02739, EC 5.3.1.9). Catalysed by glucose-6-phosphate isomerase: pgi.

Valine/isoleucine biosynthesis, pyruvate => valine / 2-oxobutanoate => isoleucine (module M00019, complete in this genome):
1. Pyruvate <=> (S)-2-Acetolactate. (S)-2-Acetolactate + CO2 <=> 2 Pyruvate (R00226, EC 2.2.1.6). Catalysed by acetolactate synthase I/III small subunit: ilvN (ABII15_27065).
2. (S)-2-Acetolactate <=> 3-Hydroxy-3-methyl-2-oxobutanoic acid (R05071, EC 1.1.1.86). Catalysed by ketol-acid reductoisomerase: ilvC (ABII15_27070).
3. 3-Hydroxy-3-methyl-2-oxobutanoic acid => (R)-2,3-Dihydroxy-3-methylbutanoate. (R)-2,3-Dihydroxy-3-methylbutanoate + NADP+ <=> 3-Hydroxy-3-methyl-2-oxobutanoic acid + NADPH + H+ (R04440, EC 1.1.1.86). Catalysed by ketol-acid reductoisomerase: ilvC.
  Alternative to steps 2-3: (S)-2-Acetolactate => (R)-2,3-Dihydroxy-3-methylbutanoate. (R)-2,3-Dihydroxy-3-methylbutanoate + NADP+ <=> (S)-2-Acetolactate + NADPH + H+ (R04439, EC 1.1.1.86). Catalysed by ketol-acid reductoisomerase: ilvC.
4. (R)-2,3-Dihydroxy-3-methylbutanoate <=> 3-Methyl-2-oxobutanoic acid. (R)-2,3-Dihydroxy-3-methylbutanoate <=> 3-Methyl-2-oxobutanoic acid + H2O (R04441, EC 4.2.1.9). Catalysed by dihydroxy-acid dehydratase: ilvD (ABII15_17120).
5. 3-Methyl-2-oxobutanoic acid <=> L-Valine. Reaction R01214.
6. New starting compound: 2-Oxobutanoate <=> (S)-2-Aceto-2-hydroxybutanoate. Pyruvate + 2-Oxobutanoate <=> (S)-2-Aceto-2-hydroxybutanoate + CO2 (R08648, EC 2.2.1.6). Catalysed by acetolactate synthase I/III small subunit: ilvN.
7. (S)-2-Aceto-2-hydroxybutanoate <=> (R)-3-Hydroxy-3-methyl-2-oxopentanoate (R05069, EC 1.1.1.86). Catalysed by ketol-acid reductoisomerase: ilvC.
8. (R)-3-Hydroxy-3-methyl-2-oxopentanoate => (R)-2,3-Dihydroxy-3-methylpentanoate. (R)-2,3-Dihydroxy-3-methylpentanoate + NADP+ <=> (R)-3-Hydroxy-3-methyl-2-oxopentanoate + NADPH + H+ (R05068, EC 1.1.1.86). Catalysed by ketol-acid reductoisomerase: ilvC.
9. (R)-2,3-Dihydroxy-3-methylpentanoate <=> (S)-3-Methyl-2-oxopentanoic acid. (R)-2,3-Dihydroxy-3-methylpentanoate <=> (S)-3-Methyl-2-oxopentanoic acid + H2O (R05070, EC 4.2.1.9). Catalysed by dihydroxy-acid dehydratase: ilvD.
10. (S)-3-Methyl-2-oxopentanoic acid <=> L-Isoleucine. Reaction R02199.

De novo purine biosynthesis, PRPP + glutamine => IMP (module M00048, complete in this genome):
1. 5-Phospho-alpha-D-ribose 1-diphosphate + L-Glutamine <=> 5-Phosphoribosylamine. 5-Phosphoribosylamine + Diphosphate + L-Glutamate <=> L-Glutamine + 5-Phospho-alpha-D-ribose 1-diphosphate + H2O (R01072, EC 2.4.2.14). Catalysed by amidophosphoribosyltransferase: purF (ABII15_20155).
2. 5-Phosphoribosylamine <=> 5'-Phosphoribosylglycinamide. ATP + 5-Phosphoribosylamine + Glycine <=> ADP + Orthophosphate + 5'-Phosphoribosylglycinamide (R04144, EC 6.3.4.13). Catalysed by phosphoribosylamine---glycine ligase: purD (ABII15_20055).
3. 5'-Phosphoribosylglycinamide <=> 5'-Phosphoribosyl-N-formylglycinamide. 10-Formyltetrahydrofolate + 5'-Phosphoribosylglycinamide <=> Tetrahydrofolate + 5'-Phosphoribosyl-N-formylglycinamide (R04325, EC 2.1.2.2). Catalysed by phosphoribosylglycinamide formyltransferase 1: purN (ABII15_23490).
4. 5'-Phosphoribosyl-N-formylglycinamide <=> 2-(Formamido)-N1-(5'-phosphoribosyl)acetamidine. ATP + 5'-Phosphoribosyl-N-formylglycinamide + L-Glutamine + H2O <=> ADP + Orthophosphate + 2-(Formamido)-N1-(5'-phosphoribosyl)acetamidine + L-Glutamate (R04463, EC 6.3.5.3). Catalysed by phosphoribosylformylglycinamidine synthase subunit PurS: purS (ABII15_20115); phosphoribosylformylglycinamidine synthase subunit PurQ / glutaminase: purQ (ABII15_20120); phosphoribosylformylglycinamidine synthase subunit PurL: purL (ABII15_20125).
5. 2-(Formamido)-N1-(5'-phosphoribosyl)acetamidine <=> Aminoimidazole ribotide. ATP + 2-(Formamido)-N1-(5'-phosphoribosyl)acetamidine <=> ADP + Orthophosphate + Aminoimidazole ribotide (R04208, EC 6.3.3.1). Catalysed by phosphoribosylformylglycinamidine cyclo-ligase: purM (ABII15_20160).
6. Aminoimidazole ribotide <=> 5-Carboxyamino-1-(5-phospho-D-ribosyl)imidazole. Reaction R07404.
7. 5-Carboxyamino-1-(5-phospho-D-ribosyl)imidazole <=> 1-(5-Phospho-D-ribosyl)-5-amino-4-imidazolecarboxylate (R07405, EC 5.4.99.18). Catalysed by 5-(carboxyamino)imidazole ribonucleotide mutase: purE (ABII15_15880).
8. 1-(5-Phospho-D-ribosyl)-5-amino-4-imidazolecarboxylate <=> 1-(5'-Phosphoribosyl)-5-amino-4-(N-succinocarboxamide)-imidazole. Reaction R04591.
9. 1-(5'-Phosphoribosyl)-5-amino-4-(N-succinocarboxamide)-imidazole <=> 1-(5'-Phosphoribosyl)-5-amino-4-imidazolecarboxamide. 1-(5'-Phosphoribosyl)-5-amino-4-(N-succinocarboxamide)-imidazole <=> Fumarate + 1-(5'-Phosphoribosyl)-5-amino-4-imidazolecarboxamide (R04559, EC 4.3.2.2). Catalysed by adenylosuccinate lyase: purB (ABII15_05345).
10. 1-(5'-Phosphoribosyl)-5-amino-4-imidazolecarboxamide <=> 1-(5'-Phosphoribosyl)-5-formamido-4-imidazolecarboxamide. 10-Formyltetrahydrofolate + 1-(5'-Phosphoribosyl)-5-amino-4-imidazolecarboxamide <=> Tetrahydrofolate + 1-(5'-Phosphoribosyl)-5-formamido-4-imidazolecarboxamide (R04560, EC 2.1.2.3). Catalysed by phosphoribosylaminoimidazolecarboxamide formyltransferase / IMP cyclohydrolase: purH (ABII15_23495).
11. 1-(5'-Phosphoribosyl)-5-formamido-4-imidazolecarboxamide <=> IMP. IMP + H2O <=> 1-(5'-Phosphoribosyl)-5-formamido-4-imidazolecarboxamide (R01127, EC 3.5.4.10). Catalysed by phosphoribosylaminoimidazolecarboxamide formyltransferase / IMP cyclohydrolase: purH.

Glycolysis (Embden-Meyerhof pathway), glucose => pyruvate (module M00001, complete in this genome):
1. alpha-D-Glucose <=> alpha-D-Glucose 6-phosphate. ATP + alpha-D-Glucose <=> ADP + alpha-D-Glucose 6-phosphate (R01786, EC 2.7.1.2). Catalysed by glucokinase: ABII15_10925, ABII15_21270, ABII15_31170. Alternatively: Polyphosphate + alpha-D-Glucose <=> Polyphosphate + alpha-D-Glucose 6-phosphate (R02189, EC 2.7.1.63). Catalysed by polyphosphate glucokinase: ppgK (ABII15_24820).
2. alpha-D-Glucose 6-phosphate <=> D-Fructose 6-phosphate. Reaction R13199 (pgi), as in step 9 of module M00004.
3. D-Fructose 6-phosphate <=> D-Fructose 1,6-bisphosphate. ATP + D-Fructose 6-phosphate <=> ADP + D-Fructose 1,6-bisphosphate (R00756, EC 2.7.1.11). Catalysed by ATP-dependent phosphofructokinase / diphosphate-dependent phosphofructokinase: ABII15_10880.
4. D-Fructose 1,6-bisphosphate <=> Glycerone phosphate + D-Glyceraldehyde 3-phosphate. Reaction R01068.
5. Glycerone phosphate <=> D-Glyceraldehyde 3-phosphate. D-Glyceraldehyde 3-phosphate <=> Glycerone phosphate (R01015, EC 5.3.1.1). Catalysed by triosephosphate isomerase (TIM): tpiA (ABII15_09720).
6. D-Glyceraldehyde 3-phosphate <=> 3-Phospho-D-glyceroyl phosphate. D-Glyceraldehyde 3-phosphate + Orthophosphate + NAD+ <=> 3-Phospho-D-glyceroyl phosphate + NADH + H+ (R01061, EC 1.2.1.12). Catalysed by glyceraldehyde 3-phosphate dehydrogenase (phosphorylating): gap (ABII15_03635).
7. 3-Phospho-D-glyceroyl phosphate <=> 3-Phospho-D-glycerate. ATP + 3-Phospho-D-glycerate <=> ADP + 3-Phospho-D-glyceroyl phosphate (R01512, EC 2.7.2.3). Catalysed by phosphoglycerate kinase: ABII15_09725.
8. 3-Phospho-D-glycerate <=> 2-Phospho-D-glycerate. Reaction R01518.
9. 2-Phospho-D-glycerate <=> Phosphoenolpyruvate. 2-Phospho-D-glycerate <=> Phosphoenolpyruvate + H2O (R00658, EC 4.2.1.11). Catalysed by enolase 1/2/3: eno (ABII15_16155), eno (ABII15_27270).
10. Phosphoenolpyruvate <=> Pyruvate. ATP + Pyruvate <=> ADP + Phosphoenolpyruvate (R00200, EC 2.7.1.40). Catalysed by pyruvate kinase: pyk (ABII15_10205), pyk (ABII15_26485).

Lysine biosynthesis, succinyl-DAP pathway, aspartate => lysine (module M00016, complete in this genome):
1. L-Aspartate <=> 4-Phospho-L-aspartate. Reaction R00480.
2. 4-Phospho-L-aspartate <=> L-Aspartate 4-semialdehyde. L-Aspartate 4-semialdehyde + Orthophosphate + NADP+ <=> 4-Phospho-L-aspartate + NADPH + H+ (R02291, EC 1.2.1.11). Catalysed by aspartate-semialdehyde dehydrogenase: ABII15_13635.
3. L-Aspartate 4-semialdehyde <=> (2S,4S)-4-Hydroxy-2,3,4,5-tetrahydrodipicolinate. L-Aspartate 4-semialdehyde + Pyruvate <=> (2S,4S)-4-Hydroxy-2,3,4,5-tetrahydrodipicolinate + H2O (R10147, EC 4.3.3.7). Catalysed by 4-hydroxy-tetrahydrodipicolinate synthase: dapA (ABII15_09455).
4. (2S,4S)-4-Hydroxy-2,3,4,5-tetrahydrodipicolinate <=> 2,3,4,5-Tetrahydrodipicolinate. 2,3,4,5-Tetrahydrodipicolinate + NAD+ + H2O <=> (2S,4S)-4-Hydroxy-2,3,4,5-tetrahydrodipicolinate + NADH + H+ (R04198, EC 1.17.1.8). Catalysed by 4-hydroxy-tetrahydrodipicolinate reductase: dapB (ABII15_28425). Alternatively: 2,3,4,5-Tetrahydrodipicolinate + NADP+ + H2O <=> (2S,4S)-4-Hydroxy-2,3,4,5-tetrahydrodipicolinate + NADPH + H+ (R04199, EC 1.17.1.8). Catalysed by 4-hydroxy-tetrahydrodipicolinate reductase: dapB.
5. 2,3,4,5-Tetrahydrodipicolinate <=> N-Succinyl-2-L-amino-6-oxoheptanedioate. Succinyl-CoA + 2,3,4,5-Tetrahydrodipicolinate + H2O <=> CoA + N-Succinyl-2-L-amino-6-oxoheptanedioate (R04365, EC 2.3.1.117). Catalysed by 2,3,4,5-tetrahydropyridine-2,6-dicarboxylate N-succinyltransferase: dapD (ABII15_09550).
6. N-Succinyl-2-L-amino-6-oxoheptanedioate <=> N-Succinyl-LL-2,6-diaminoheptanedioate. N-Succinyl-LL-2,6-diaminoheptanedioate + 2-Oxoglutarate <=> N-Succinyl-2-L-amino-6-oxoheptanedioate + L-Glutamate (R04475, EC 2.6.1.17). Catalysed by acetylornithine/N-succinyldiaminopimelate aminotransferase: ABII15_07180, ABII15_38705.
7. N-Succinyl-LL-2,6-diaminoheptanedioate <=> LL-2,6-Diaminoheptanedioate. N-Succinyl-LL-2,6-diaminoheptanedioate + H2O <=> Succinate + LL-2,6-Diaminoheptanedioate (R02734, EC 3.5.1.18). Catalysed by succinyl-diaminopimelate desuccinylase: dapE (ABII15_15215), dapE (ABII15_25155).
8. LL-2,6-Diaminoheptanedioate <=> meso-2,6-Diaminoheptanedioate (R02735, EC 5.1.1.7). Catalysed by diaminopimelate epimerase: dapF (ABII15_28720).
9. meso-2,6-Diaminoheptanedioate <=> L-Lysine. meso-2,6-Diaminoheptanedioate <=> L-Lysine + CO2 (R00451, EC 4.1.1.20). Catalysed by diaminopimelate decarboxylase: ABII15_13910, ABII15_15970.

Histidine biosynthesis, PRPP => histidine (module M00026, complete in this genome):
1. 5-Phospho-alpha-D-ribose 1-diphosphate <=> 1-(5-Phospho-D-ribosyl)-ATP. 1-(5-Phospho-D-ribosyl)-ATP + Diphosphate <=> ATP + 5-Phospho-alpha-D-ribose 1-diphosphate (R01071, EC 2.4.2.17). Catalysed by ATP phosphoribosyltransferase: hisG (ABII15_06360).
2. 1-(5-Phospho-D-ribosyl)-ATP <=> Phosphoribosyl-AMP. Reaction R04035.
3. Phosphoribosyl-AMP <=> 5-(5-Phospho-D-ribosylaminoformimino)-1-(5-phosphoribosyl)-imidazole-4-carboxamide. Phosphoribosyl-AMP + H2O <=> 5-(5-Phospho-D-ribosylaminoformimino)-1-(5-phosphoribosyl)-imidazole-4-carboxamide (R04037, EC 3.5.4.19). Catalysed by phosphoribosyl-AMP cyclohydrolase: hisI (ABII15_10465).
4. 5-(5-Phospho-D-ribosylaminoformimino)-1-(5-phosphoribosyl)-imidazole-4-carboxamide <=> N-(5'-Phospho-D-1'-ribulosylformimino)-5-amino-1-(5''-phospho-D-ribosyl)-4-imidazolecarboxamide. Reaction R04640.
5. N-(5'-Phospho-D-1'-ribulosylformimino)-5-amino-1-(5''-phospho-D-ribosyl)-4-imidazolecarboxamide <=> D-erythro-1-(Imidazol-4-yl)glycerol 3-phosphate. N-(5'-Phospho-D-1'-ribulosylformimino)-5-amino-1-(5''-phospho-D-ribosyl)-4-imidazolecarboxamide + L-Glutamine <=> D-erythro-1-(Imidazol-4-yl)glycerol 3-phosphate + 1-(5'-Phosphoribosyl)-5-amino-4-imidazolecarboxamide + L-Glutamate (R04558, EC 4.3.2.10). Catalysed by imidazole glycerol-phosphate synthase subunit HisF: hisF (ABII15_10495); imidazole glycerol-phosphate synthase subunit HisH: hisH (ABII15_10510).
6. D-erythro-1-(Imidazol-4-yl)glycerol 3-phosphate <=> 3-(Imidazol-4-yl)-2-oxopropyl phosphate. Reaction R03457.
7. 3-(Imidazol-4-yl)-2-oxopropyl phosphate <=> L-Histidinol phosphate. L-Histidinol phosphate + 2-Oxoglutarate <=> 3-(Imidazol-4-yl)-2-oxopropyl phosphate + L-Glutamate (R03243, EC 2.6.1.9). Catalysed by histidinol-phosphate aminotransferase: cobC (ABII15_09160).
8. L-Histidinol phosphate <=> L-Histidinol. L-Histidinol phosphate + H2O <=> L-Histidinol + Orthophosphate (R03013, EC 3.1.3.15). Catalysed by histidinol-phosphatase: hisN (ABII15_25535).
9. L-Histidinol <=> L-Histidinal. L-Histidinol + NAD+ <=> L-Histidinal + NADH + H+ (R03012, EC 1.1.1.23). Catalysed by histidinol dehydrogenase: hisD (ABII15_10530).
10. L-Histidinal <=> L-Histidine. L-Histidinal + H2O + NAD+ <=> L-Histidine + NADH + H+ (R01163, EC 1.1.1.23). Catalysed by histidinol dehydrogenase: hisD.

C5 isoprenoid biosynthesis, non-mevalonate pathway (module M00096, complete in this genome):
1. D-Glyceraldehyde 3-phosphate + Pyruvate <=> 1-Deoxy-D-xylulose 5-phosphate. Pyruvate + D-Glyceraldehyde 3-phosphate <=> 1-Deoxy-D-xylulose 5-phosphate + CO2 (R05636, EC 2.2.1.7). Catalysed by 1-deoxy-D-xylulose-5-phosphate synthase: dxs (ABII15_29665), dxs (ABII15_33175).
2. 1-Deoxy-D-xylulose 5-phosphate <=> 2-C-Methyl-D-erythritol 4-phosphate. 2-C-Methyl-D-erythritol 4-phosphate + NADP+ <=> 1-Deoxy-D-xylulose 5-phosphate + NADPH + H+ (R05688, EC 1.1.1.267). Catalysed by 1-deoxy-D-xylulose-5-phosphate reductoisomerase: dxr (ABII15_27955).
3. 2-C-Methyl-D-erythritol 4-phosphate <=> 4-(Cytidine 5'-diphospho)-2-C-methyl-D-erythritol. Reaction R05633.
4. 4-(Cytidine 5'-diphospho)-2-C-methyl-D-erythritol <=> 2-Phospho-4-(cytidine 5'-diphospho)-2-C-methyl-D-erythritol. 4-(Cytidine 5'-diphospho)-2-C-methyl-D-erythritol + ATP <=> 2-Phospho-4-(cytidine 5'-diphospho)-2-C-methyl-D-erythritol + ADP (R05634, EC 2.7.1.148). Catalysed by 4-diphosphocytidyl-2-C-methyl-D-erythritol kinase: ABII15_16450.
5. 2-Phospho-4-(cytidine 5'-diphospho)-2-C-methyl-D-erythritol <=> 2-C-Methyl-D-erythritol 2,4-cyclodiphosphate. 2-Phospho-4-(cytidine 5'-diphospho)-2-C-methyl-D-erythritol <=> 2-C-Methyl-D-erythritol 2,4-cyclodiphosphate + CMP (R05637, EC 4.6.1.12). Catalysed by 2-C-methyl-D-erythritol 2,4-cyclodiphosphate synthase: ispF (ABII15_21095).
6. 2-C-Methyl-D-erythritol 2,4-cyclodiphosphate <=> 1-Hydroxy-2-methyl-2-butenyl 4-diphosphate. 2-C-Methyl-D-erythritol 2,4-cyclodiphosphate + 2 Reduced ferredoxin <=> 1-Hydroxy-2-methyl-2-butenyl 4-diphosphate + H2O + 2 Oxidized ferredoxin (R08689, EC 1.17.7.1). Catalysed by (E)-4-hydroxy-3-methylbut-2-enyl-diphosphate synthase: ispG (ABII15_27965), ispG (ABII15_33170). Alternatively: 1-Hydroxy-2-methyl-2-butenyl 4-diphosphate + H2O + Oxidized flavodoxin <=> 2-C-Methyl-D-erythritol 2,4-cyclodiphosphate + Reduced flavodoxin (R10859, EC 1.17.7.3). Catalysed by (E)-4-hydroxy-3-methylbut-2-enyl-diphosphate synthase: ispG.
7. 1-Hydroxy-2-methyl-2-butenyl 4-diphosphate <=> Isopentenyl diphosphate. Reaction R05884.
8. Isopentenyl diphosphate <=> Dimethylallyl diphosphate (R01123, EC 5.3.3.2). Catalysed by isopentenyl-diphosphate Delta-isomerase: idi (ABII15_33080).

Heme biosynthesis, plants and bacteria, glutamate => heme (module M00121, complete in this genome):
1. L-Glutamate <=> L-Glutamyl-tRNA(Glu). tRNA(Glu) + L-Glutamate + ATP <=> L-Glutamyl-tRNA(Glu) + Diphosphate + AMP (R05578, EC 6.1.1.17). Catalysed by glutamyl-tRNA synthetase: gltX (ABII15_27365).
2. L-Glutamyl-tRNA(Glu) <=> (S)-4-Amino-5-oxopentanoate. Reaction R04109.
3. (S)-4-Amino-5-oxopentanoate <=> 5-Aminolevulinate. Reaction R02272.
4. 5-Aminolevulinate <=> Porphobilinogen. 2 5-Aminolevulinate <=> Porphobilinogen + 2 H2O (R00036, EC 4.2.1.24). Catalysed by porphobilinogen synthase: hemB (ABII15_16985).
5. Porphobilinogen <=> Hydroxymethylbilane. 4 Porphobilinogen + H2O <=> Hydroxymethylbilane + 4 Ammonia (R00084, EC 2.5.1.61). Catalysed by hydroxymethylbilane synthase: hemC (ABII15_16995), hemC (ABII15_36300).
6. Hydroxymethylbilane <=> Uroporphyrinogen III. Hydroxymethylbilane <=> Uroporphyrinogen III + H2O (R03165, EC 4.2.1.75). Catalysed by uroporphyrinogen-III synthase: ABII15_15335; uroporphyrinogen III methyltransferase / synthase: ABII15_16990.
7. Uroporphyrinogen III <=> Coproporphyrinogen III. Uroporphyrinogen III <=> Coproporphyrinogen III + 4 CO2 (R03197, EC 4.1.1.37). Catalysed by uroporphyrinogen decarboxylase: hemE (ABII15_29775).
8. Coproporphyrinogen III <=> Protoporphyrinogen IX. Reaction R03220 or R06895.
9. Protoporphyrinogen IX <=> Protoporphyrin. Protoporphyrinogen IX + 3 Oxygen <=> Protoporphyrin + 3 Hydrogen peroxide (R03222, EC 1.3.3.4). Catalysed by protoporphyrinogen/coproporphyrinogen III oxidase: hemG (ABII15_29790).
10. Protoporphyrin <=> Heme. Reaction R00310.

Purine degradation, xanthine => urea (module M00546, complete in this genome):
1. Xanthine <=> Urate. Xanthine + NAD+ + H2O <=> Urate + NADH + H+ (R02103, EC 1.17.1.4). Catalysed by xanthine dehydrogenase YagR molybdenum-binding subunit: ABII15_04685; xanthine dehydrogenase YagT iron-sulfur-binding subunit: ABII15_04695.
2. Urate <=> 5-Hydroxyisourate. Urate + Oxygen + H2O <=> 5-Hydroxyisourate + Hydrogen peroxide (R02106, EC 1.7.3.3). Catalysed by urate oxidase: pucL (ABII15_30910).
3. 5-Hydroxyisourate <=> 5-Hydroxy-2-oxo-4-ureido-2,5-dihydro-1H-imidazole-5-carboxylate. 5-Hydroxyisourate + H2O <=> 5-Hydroxy-2-oxo-4-ureido-2,5-dihydro-1H-imidazole-5-carboxylate (R06601, EC 3.5.2.17). Catalysed by 5-hydroxyisourate hydrolase: ABII15_13965, ABII15_13970, uraH (ABII15_30905).
4. 5-Hydroxy-2-oxo-4-ureido-2,5-dihydro-1H-imidazole-5-carboxylate <=> (S)-Allantoin. 5-Hydroxy-2-oxo-4-ureido-2,5-dihydro-1H-imidazole-5-carboxylate <=> (S)-Allantoin + CO2 (R06604, EC 4.1.1.97). Catalysed by 2-oxo-4-hydroxy-4-carboxy-5-ureidoimidazoline decarboxylase: ABII15_23890.
5. (S)-Allantoin <=> Allantoate. (S)-Allantoin + H2O <=> Allantoate (R02425, EC 3.5.2.5). Catalysed by allantoinase: allB (ABII15_31080).
6. Allantoate <=> Urea. Allantoate + H2O <=> (S)-Ureidoglycolate + Urea (R02422, EC 3.5.3.4). Catalysed by allantoicase: alc (ABII15_13655), alc (ABII15_31085).

UDP-MurNAc biosynthesis, Fru-6P => UDP-MurNAc (module M00995, complete in this genome):
1. D-Fructose 6-phosphate <=> D-Glucosamine 6-phosphate. Reaction R00768.
2. D-Glucosamine 6-phosphate <=> alpha-D-Glucosamine 1-phosphate. alpha-D-Glucosamine 1-phosphate <=> D-Glucosamine 6-phosphate (R02060, EC 5.4.2.10). Catalysed by phosphoglucosamine mutase: glmM (ABII15_23095).
3. alpha-D-Glucosamine 1-phosphate <=> N-Acetyl-alpha-D-glucosamine 1-phosphate. Acetyl-CoA + alpha-D-Glucosamine 1-phosphate <=> CoA + N-Acetyl-alpha-D-glucosamine 1-phosphate (R05332, EC 2.3.1.157). Catalysed by bifunctional UDP-N-acetylglucosamine pyrophosphorylase / glucosamine-1-phosphate N-acetyltransferase: glmU (ABII15_16335).
4. N-Acetyl-alpha-D-glucosamine 1-phosphate <=> UDP-N-acetyl-alpha-D-glucosamine. UTP + N-Acetyl-alpha-D-glucosamine 1-phosphate <=> Diphosphate + UDP-N-acetyl-alpha-D-glucosamine (R00416, EC 2.7.7.23). Catalysed by bifunctional UDP-N-acetylglucosamine pyrophosphorylase / glucosamine-1-phosphate N-acetyltransferase: glmU.
5. UDP-N-acetyl-alpha-D-glucosamine <=> UDP-N-acetyl-3-(1-carboxyvinyl)-D-glucosamine. Phosphoenolpyruvate + UDP-N-acetyl-alpha-D-glucosamine <=> UDP-N-acetyl-3-(1-carboxyvinyl)-D-glucosamine + Orthophosphate (R00660, EC 2.5.1.7). Catalysed by UDP-N-acetylglucosamine 1-carboxyvinyltransferase: ABII15_29540.
6. UDP-N-acetyl-3-(1-carboxyvinyl)-D-glucosamine <=> UDP-N-acetylmuramate. UDP-N-acetylmuramate + NAD+ <=> UDP-N-acetyl-3-(1-carboxyvinyl)-D-glucosamine + NADH + H+ (R03191, EC 1.3.1.98). Catalysed by UDP-N-acetylmuramate dehydrogenase: ABII15_22780. Alternatively: UDP-N-acetylmuramate + NADP+ <=> UDP-N-acetyl-3-(1-carboxyvinyl)-D-glucosamine + NADPH + H+ (R03192, EC 1.3.1.98). Catalysed by UDP-N-acetylmuramate dehydrogenase: ABII15_22780.

Citrate cycle, second carbon oxidation, 2-oxoglutarate => oxaloacetate (module M00011, complete in this genome):
1. 2-Oxoglutarate + Enzyme N6-(lipoyl)lysine => [Dihydrolipoyllysine-residue succinyltransferase] S-succinyldihydrolipoyllysine. 2-Oxoglutarate + Thiamin diphosphate <=> 3-Carboxy-1-hydroxypropyl-ThPP + CO2 (R00621, EC 1.2.4.2). Catalysed by multifunctional 2-oxoglutarate metabolism enzyme: ABII15_25930. Then: 3-Carboxy-1-hydroxypropyl-ThPP + Enzyme N6-(lipoyl)lysine <=> [Dihydrolipoyllysine-residue succinyltransferase] S-succinyldihydrolipoyllysine + Thiamin diphosphate (R03316, EC 1.2.4.2). Catalysed by multifunctional 2-oxoglutarate metabolism enzyme: ABII15_25930. Alternatively: 2-Oxoglutarate + Enzyme N6-(lipoyl)lysine <=> [Dihydrolipoyllysine-residue succinyltransferase] S-succinyldihydrolipoyllysine + CO2 (R01700, EC 1.2.4.2). Catalysed by multifunctional 2-oxoglutarate metabolism enzyme: ABII15_25930.
2. [Dihydrolipoyllysine-residue succinyltransferase] S-succinyldihydrolipoyllysine => Succinyl-CoA + Enzyme N6-(dihydrolipoyl)lysine. Succinyl-CoA + Enzyme N6-(dihydrolipoyl)lysine <=> CoA + [Dihydrolipoyllysine-residue succinyltransferase] S-succinyldihydrolipoyllysine (R02570, EC 2.3.1.61). Catalysed by multifunctional 2-oxoglutarate metabolism enzyme: ABII15_25930.
3. Enzyme N6-(dihydrolipoyl)lysine <=> Enzyme N6-(lipoyl)lysine. Enzyme N6-(dihydrolipoyl)lysine + NAD+ <=> Enzyme N6-(lipoyl)lysine + NADH + H+ (R07618, EC 1.8.1.4). Catalysed by dihydrolipoyl dehydrogenase: lpdA (ABII15_11180).
  Alternative to steps 1-2: 2-Oxoglutarate <=> Succinyl-CoA. 2 Reduced ferredoxin + Succinyl-CoA + CO2 + 2 H+ <=> 2 Oxidized ferredoxin + 2-Oxoglutarate + CoA (R01197, EC 1.2.7.11, 1.2.7.3). Catalysed by 2-oxoglutarate/2-oxoacid ferredoxin oxidoreductase subunit beta: ABII15_22560.
4. Succinyl-CoA <=> Succinate. ATP + Succinate + CoA <=> ADP + Orthophosphate + Succinyl-CoA (R00405, EC 6.2.1.5). Catalysed by succinyl-CoA synthetase alpha subunit: sucD (ABII15_23470), sucD (ABII15_32335); succinyl-CoA synthetase beta subunit: sucC (ABII15_23465), sucC (ABII15_32330).
5. Succinate <=> Fumarate. Quinone + Succinate <=> Hydroquinone + Fumarate (R02164, EC 1.3.5.1). Catalysed by succinate dehydrogenase cytochrome b subunit: ABII15_34815.
6. Fumarate <=> (S)-Malate. Reaction R01082.
7. (S)-Malate <=> Oxaloacetate. (S)-Malate + NAD+ <=> Oxaloacetate + NADH + H+ (R00342, EC 1.1.1.37). Catalysed by malate dehydrogenase: ABII15_23520.

Pyrimidine deoxyribonucleotide biosynthesis, UDP => dTTP (module M00938, complete in this genome):
1. UDP <=> dUDP. Reaction R02018.
2. dUDP <=> dUTP. ATP + dUDP <=> ADP + dUTP (R02331, EC 2.7.4.6). Catalysed by nucleoside-diphosphate kinase: ndk (ABII15_13445).
3. dUTP <=> dUMP. dUTP + H2O <=> dUMP + Diphosphate (R02100, EC 3.6.1.23). Catalysed by dUTP diphosphatase: dut (ABII15_29060).
4. dUMP <=> dTMP. 5,10-Methylenetetrahydrofolate + dUMP + NADPH + H+ <=> Tetrahydrofolate + dTMP + NADP+ (R06613, EC 2.1.1.148). Catalysed by thymidylate synthase (FAD): thyX (ABII15_28445).
5. dTMP <=> dTDP. ATP + dTMP <=> ADP + dTDP (R02094, EC 2.7.4.9). Catalysed by dTMP kinase: tmk (ABII15_17545).
6. dTDP <=> dTTP. ATP + dTDP <=> ADP + dTTP (R02093, EC 2.7.4.6). Catalysed by nucleoside-diphosphate kinase: ndk.

Ornithine-ammonia cycle (module M00978, complete in this genome):
1. Ammonia <=> L-Glutamine. Reaction R00253.
2. L-Glutamine <=> Carbamoyl phosphate. 2 ATP + L-Glutamine + HCO3- + H2O <=> 2 ADP + Orthophosphate + L-Glutamate + Carbamoyl phosphate (R00575, EC 6.3.5.5). Catalysed by carbamoyl-phosphate synthase small subunit: carA (ABII15_06600).
3. Carbamoyl phosphate <=> L-Citrulline. Carbamoyl phosphate + L-Ornithine <=> Orthophosphate + L-Citrulline (R01398, EC 2.1.3.3). Catalysed by ornithine carbamoyltransferase: argF (ABII15_29455).
4. L-Citrulline <=> N-(L-Arginino)succinate. ATP + L-Citrulline + L-Aspartate <=> AMP + Diphosphate + N-(L-Arginino)succinate (R01954, EC 6.3.4.5). Catalysed by argininosuccinate synthase: argG (ABII15_04440).
5. N-(L-Arginino)succinate <=> L-Arginine. N-(L-Arginino)succinate <=> Fumarate + L-Arginine (R01086, EC 4.3.2.1). Catalysed by argininosuccinate lyase: argH (ABII15_07110).
